Path2Models BMID000000140507: Streptomycin biosynthesis
Organism: Listeria monocytogenes serotype 4b (strain F2365)
3 reactions and 3 genes.
The model assigns no subsystems; reactions are grouped by the KEGG pathway of their KEGG reaction, so a group may be only a fragment of its pathway. Arrows are two-way because the pipeline did not curate directions.

1. ATP:D-glucose 6-phosphotransferase (MNXR2720_i), EC 2.7.1.1, 2.7.1.2
   H(+) + beta-D-glucose 6-phosphate(2-) + ADP <=> ATP + D-glucopyranose  (intracellular)
   Genes: LMOf2365_1356

2. 1D-myo-Inositol 3-phosphate phosphohydrolase (MNXR3546_i), EC 3.1.3.25
   H2O + 1D-myo-inositol 3-phosphate(2-) <=> myo-inositol + phosphate  (intracellular)
   Genes: LMOf2365_1083

3. alpha-D-Glucose 1-phosphate 1,6-phosphomutase (MNXR53829_i), EC 5.4.2.2, 5.4.2.5
   beta-D-glucose 6-phosphate(2-) <=> alpha-D-glucose 1-phosphate(2-)  (intracellular)
   Genes: LMOf2365_2448